Stanieria-Cyanosphaera (paromita98/RECONSTRUCTION-OF-GENOME-SCALE-METABOLIC-MODEL): purine deoxyribonucleosides degradation I
Organism: Stanieria cyanosphaera
13 reactions.

reaction | equation | compartment | EC | gene rule | PMID
Adenosine aminohydrolase | H2O + H+ + Adenosine => NH3 + Inosine | cytosol | 3.5.4.4 | - | -
inosine:phosphate alpha-D-ribosyltransferase | Phosphate + Inosine <=> Ribose 1-phosphate + HYXN | cytosol | 2.4.2.1 | - | -
Deoxyinosine:orthophosphate ribosyltransferase | Phosphate + Deoxyinosine <=> HYXN + deoxyribose-1-phosphate | cytosol | 2.4.2.1 | - | -
Deoxyguanosine:orthophosphate ribosyltransferase | Phosphate + Deoxyguanosine <=> Guanine + deoxyribose-1-phosphate | cytosol | 2.4.2.1 | - | -
guanosine:phosphate alpha-D-ribosyltransferase | Phosphate + Guanosine <=> Ribose 1-phosphate + Guanine | cytosol | 2.4.2.1 | - | -
Adenosine:phosphate alpha-D-ribosyltransferase | Phosphate + Adenosine <=> Adenine + Ribose 1-phosphate | cytosol | 2.4.2.1 | - | -
Deoxyadenosine:orthophosphate ribosyltransferase | Phosphate + Deoxyadenosine <=> Adenine + deoxyribose-1-phosphate | cytosol | 2.4.2.1 | - | -
deoxyuridine:orthophosphate 2-deoxy-D-ribosyltransferase | Phosphate + Deoxyuridine <=> Uracil + deoxyribose-1-phosphate | cytosol | 2.4.2.1 | - | -
purine-nucleoside:phosphate ribosyltransferase | Phosphate + Nebularine <=> Ribose 1-phosphate + Purine | cytosol | 2.4.2.1 | - | -
N-Ribosylnicotinamide:orthophosphate ribosyltransferase | Phosphate + N-Ribosylnicotinamide => H+ + Ribose 1-phosphate + Nicotinamide | cytosol | 2.4.2.1 | - | -
Nicotinate D-ribonucleoside:orthophosphate ribosyltransferase | Phosphate + Nicotinate D-ribonucleoside => H+ + Ribose 1-phosphate + Niacin | cytosol | 2.4.2.1 | - | -
Xanthosine:orthophosphate ribosyltransferase | Phosphate + Xanthosine => Ribose 1-phosphate + XAN | cytosol | 2.4.2.1 | - | -
Deoxyadenosine aminohydrolase | H2O + H+ + Deoxyadenosine => NH3 + Deoxyinosine | cytosol | 3.5.4.4 | - | -